KBase model GCF_000014965.1: Exchange and demand reactions
Organism: Syntrophobacter fumaroxidans MPOB
83 reactions.

Boundary reactions, extracellular space, leaves the system: Arsenate; Gly-Gln; CO2; Succinate; Vitamin B12r; Fumarate; Gly-Tyr; Gly-Phe; Glycerol-3-phosphate; ala-L-asp-L; Gly-Cys; Thyminose; ala-L-glu-L; L-Aspartate; Nitrate; Gly-Leu; Salicin; Sorbitol; Dulcose; L-Isoleucine; D-Mannose; Hg2+; gly-glu-L; D-Mannitol; Sucrose; met-L-ala-L; L-Lactate; Maltose; XAN; L-Valine; gly-asn-L; ocdca; Ala-His; Palmitate; Ursin; Gly-Met; Taurine; L-Leucine; Cys-Gly; Formate; ala-L-Thr-L; 4-Hydroxy-benzylalcohol; BIOT; L-Glutamine; D-Ribose; Ala-Gln; Cd2+; Arsenite; Cbl; L-alanylglycine; Myristic acid; Ala-Leu; gly-pro-L; L-Glutamate; GLUM; PPi; gly-asp-L; Pb; N-Acetyl-D-glucosamine; TRHL; Vitamin B12; D-Fructose.
Boundary reactions, extracellular space, both ways: Fe2+; Co2+; Zn2+; Mg; Mn2+; Cl-; fe3; D-Glucose; NH3; Na+; Phosphate; Ca2+; K+; O2; H+; H2O; Cu2+; Sulfate.
Boundary reactions, cytosol, leaves the system: glycogen(n-1); S-Adenosyl-4-methylthio-2-oxobutanoate; Biomass.